One subsystem of PlantCoreMetabolism v2.0.0 (sshameer/Sorghum), a genome-scale metabolic model of an organism or community that the file does not name: 3 reactions.

1. GLUC1PURIDYLTRANS-RXN:UTP--glucose-1-phosphate uridylyltransferase, EC 2.7.7.9
   0.5 UTP + GLC-1-P + 0.5 aUTP ⇌ 0.35 aPPI + 0.65 PPi + 0.15 H+ + UDP_GLUCOSE  (cytoplasm)

2. UGD-RXN:NIL, EC 1.1.1.22
   H2O + UDP_GLUCOSE + 2 NAD → UDP-GLUCURONATE + 2 H+ + 2 NADH  (cytoplasm)

3. SUCROSE-SYNTHASE-RXN:Sucrose synthase, EC 2.4.1.13
   0.5 aUDP + Sucrose + 0.5 UDP → UDP_GLUCOSE + FRU + 0.5 H+  (cytoplasm)

Subsystem: galactosedegradationII